octane oxidation in an organism or community that the file does not name
Subsystem of MAGs_co_5657 (ParkinsonLab/ChickenGIT_modeling), a genome-scale metabolic model of an organism or community that the file does not name. It holds 33 reactions.

1. Butanoate:CoA ligase (AMP-forming) (rxn00873_c0), EC 6.2.1.3
   ATP + CoA + Butyrate → H+ + AMP + PPi + Butyryl-CoA  (cytosol)

2. Palmitate:CoA ligase (AMP-forming) (rxn00947_c0), EC 6.2.1.3
   ATP + CoA + Palmitate → H+ + AMP + PPi + Palmitoyl-CoA  (cytosol)

3. FACOAL140(ISO) (rxn05247_c0), EC 6.2.1.3
   ATP + CoA + fa1 → AMP + PPi + fa1coa  (cytosol)

4. FACOAL150(anteiso) (rxn05248_c0), EC 6.2.1.3
   ATP + CoA + fa4 → AMP + PPi + fa4coa  (cytosol)

5. FACOAL150(ISO) (rxn05249_c0), EC 6.2.1.3
   ATP + CoA + fa3 → AMP + PPi + fa3coa  (cytosol)

6. FACOAL160(ISO) (rxn05250_c0), EC 6.2.1.3
   ATP + CoA + fa6 → AMP + PPi + fa6coa  (cytosol)

7. FACOAL170(anteiso) (rxn05251_c0), EC 6.2.1.3
   ATP + CoA + fa12 → AMP + PPi + fa12coa  (cytosol)

8. FACOAL170(ISO) (rxn05252_c0), EC 6.2.1.3
   ATP + CoA + fa11 → AMP + PPi + fa11coa  (cytosol)

9. acyl-coenzyme A ligase (rxn05736_c0), EC 6.2.1.3
   ATP + CoA + Myristic acid → H+ + AMP + PPi + Myristoyl-CoA  (cytosol)

10. fatty-acid-CoA ligase (decanoate transport via vectoral Co-A coupling) (rxn08448_c0), EC 6.2.1.3
   ATP [cytosol] + CoA [cytosol] + H+ [extracellular space] + Decanoate [extracellular space] → 2 H+ [cytosol] + AMP [cytosol] + PPi [cytosol] + Decanoyl-CoA [cytosol]

11. fatty-acid-CoA ligase (dodecanoate transport via vectoral Co-A coupling) (rxn08449_c0), EC 6.2.1.3
   ATP [cytosol] + CoA [cytosol] + H+ [extracellular space] + ddca [extracellular space] → 2 H+ [cytosol] + AMP [cytosol] + PPi [cytosol] + Lauroyl-CoA [cytosol]

12. fatty-acid-CoA ligase (tetradecanoate transport via vectoral Co-A coupling) (rxn08450_c0), EC 6.2.1.3
   ATP [cytosol] + CoA [cytosol] + H+ [extracellular space] + Myristic acid [extracellular space] → 2 H+ [cytosol] + AMP [cytosol] + PPi [cytosol] + Myristoyl-CoA [cytosol]

13. fatty-acid-CoA ligase (tetradecenoate transport via vectoral Co-A coupling) (rxn08451_c0), EC 6.2.1.3
   ATP [cytosol] + CoA [cytosol] + H+ [extracellular space] + tetradecenoate [extracellular space] → H+ [cytosol] + AMP [cytosol] + PPi [cytosol] + Tetradecenoyl-CoA [cytosol]

14. fatty-acid-CoA ligase (hexadecanoate transport via vectoral Co-A coupling) (rxn08452_c0), EC 6.2.1.3
   ATP [cytosol] + CoA [cytosol] + H+ [extracellular space] + Palmitate [extracellular space] → 2 H+ [cytosol] + AMP [cytosol] + PPi [cytosol] + Palmitoyl-CoA [cytosol]

15. fatty-acid-CoA ligase (hexadecenoate transport via vectoral Co-A coupling) (rxn08453_c0), EC 6.2.1.3
   ATP [cytosol] + CoA [cytosol] + H+ [extracellular space] + hexadecenoate [extracellular space] → H+ [cytosol] + AMP [cytosol] + PPi [cytosol] + Hexadecenoyl-CoA [cytosol]

16. fatty-acid-CoA ligase (octadecanoate transport via vectoral Co-A coupling) (rxn08454_c0), EC 6.2.1.3
   ATP [cytosol] + CoA [cytosol] + H+ [extracellular space] + ocdca [extracellular space] → 2 H+ [cytosol] + AMP [cytosol] + PPi [cytosol] + strcoa [cytosol]

17. fatty-acid-CoA ligase (octadecenoate transport via vectoral Co-A coupling) (rxn08455_c0), EC 6.2.1.3
   ATP [cytosol] + CoA [cytosol] + H+ [extracellular space] + octadecenoate [extracellular space] → H+ [cytosol] + AMP [cytosol] + PPi [cytosol] + Octadecenoyl-CoA [cytosol]

18. fatty-acid-CoA ligase (hexanoate transport via vectoral Co-A coupling) (rxn08456_c0), EC 6.2.1.3
   ATP [cytosol] + CoA [cytosol] + H+ [extracellular space] + Hexanoate [extracellular space] → 2 H+ [cytosol] + AMP [cytosol] + PPi [cytosol] + Hexanoyl-CoA [cytosol]

19. fatty-acid-CoA ligase (octanoate transport via vectoral Co-A coupling) (rxn08457_c0), EC 6.2.1.3
   ATP [cytosol] + CoA [cytosol] + H+ [extracellular space] + octanoate [extracellular space] → 2 H+ [cytosol] + AMP [cytosol] + PPi [cytosol] + Octanoyl-CoA [cytosol]

20. octanoyl-CoA ligase (rxn09444_c0), EC 6.2.1.3
   ATP + CoA + octanoate → H+ + AMP + PPi + Octanoyl-CoA  (cytosol)

21. fatty-acid--CoA ligase (octadecynoate) (rxn09447_c0), EC 6.2.1.3
   ATP + CoA + octadecynoate → AMP + PPi + Octadecynoyl-CoA  (cytosol)

22. acyl-coenzyme A ligase (rxn09449_c0), EC 6.2.1.3
   ATP + CoA + ocdca → H+ + AMP + PPi + strcoa  (cytosol)

23. acyl-coenzyme A ligase (rxn09452_c0), EC 6.2.1.3
   ATP + CoA + ddca → H+ + AMP + PPi + Lauroyl-CoA  (cytosol)

24. fatty-acid--CoA ligase (decanoate), peroxisomal (rxn09453_c0), EC 6.2.1.3
   ATP + CoA + Decanoate → H+ + AMP + PPi + Decanoyl-CoA  (cytosol)

25. fatty-acid--CoA ligase (Iso-C16:1) (rxn10019_c0), EC 6.2.1.3
   ATP + CoA + Fatty acid (Iso-C16:1) ⇌ H+ + AMP + PPi + Iso-C16:1 CoA  (cytosol)

26. fatty-acid--CoA ligase (anteiso-C17:1) (rxn10020_c0), EC 6.2.1.3
   ATP + CoA + Fatty acid (Anteiso-C17:1) ⇌ H+ + AMP + PPi + Anteiso-C17:1 CoA  (cytosol)

27. fatty-acid--CoA ligase (Iso-C17:1) (rxn10021_c0), EC 6.2.1.3
   ATP + CoA + Fatty acid (Iso-C17:1) ⇌ H+ + AMP + PPi + Iso-C17:1 CoA  (cytosol)

28. fatty-acid--CoA ligase (Iso-C14:0) (rxn10404_c0), EC 6.2.1.3
   ATP + CoA + fa1 → AMP + PPi + Iso-C14:0 CoA  (cytosol)

29. fatty-acid--CoA ligase (anteiso-C15:0) (rxn10405_c0), EC 6.2.1.3
   ATP + CoA + fa4 → AMP + PPi + Anteiso-C15:0 CoA  (cytosol)

30. fatty-acid--CoA ligase (Iso-C15:0) (rxn10406_c0), EC 6.2.1.3
   ATP + CoA + fa3 → AMP + PPi + Iso-C15:0 CoA  (cytosol)

31. fatty-acid--CoA ligase (Iso-C16:0) (rxn10407_c0), EC 6.2.1.3
   ATP + CoA + fa6 → AMP + PPi + Iso-C16:0 CoA  (cytosol)

32. fatty-acid--CoA ligase (Iso-C17:0) (rxn10409_c0), EC 6.2.1.3
   ATP + CoA + fa11 → AMP + PPi + Iso-C17:0 CoA  (cytosol)

33. acyl coa transferase (c18:1(c9)) (rxn12282_c0), EC 6.2.1.3
   ATP + CoA + Oleate → H+ + AMP + PPi + cis-octadec-9-enoyl-coa  (cytosol)